One subsystem of Roseburia_intestinalis_L1_82_kbase_refined (hzauzqy/Exogenous-Nutrients), a genome-scale metabolic model of Roseburia intestinalis: 24 reactions and 16 genes.

1. adenosylcobyric acid synthase (glutamine-hydrolysing), EC 6.3.5.10
   Adenosyl cobyrinate diamide + 4 ATP + 4 L-glutamine + 4 H2O => adenosyl-cobyric acid + 4 ADP + 4 L-glutamate + 4 H+ + 4 phosphate  (cytosol)
   Genes: Roseburia_intestinalis_L1-82.fna_assembly.RAST.CDS.1876

2. adenosylcobinamide-phosphate synthase, EC 6.3.1.10
   adenosyl-cobyric acid + 1-Aminopropan-2-ol + ATP => Adenosyl cobinamide + ADP + H+ + phosphate  (cytosol)
   Genes: Roseburia_intestinalis_L1-82.fna_assembly.RAST.CDS.1882

3. Adenosyl cobinamide kinase, EC 2.7.1.156
   Adenosyl cobinamide + ATP => Adenosyl cobinamide phosphate + ADP + H+  (cytosol)
   Genes: Roseburia_intestinalis_L1-82.fna_assembly.RAST.CDS.1878

4. Adenosyl cobinamide phosphate guanyltransferase, EC 2.7.7.62
   Adenosyl cobinamide phosphate + GTP + H+ => Adenosine-GDP-cobinamide + Diphosphate  (cytosol)
   Genes: Roseburia_intestinalis_L1-82.fna_assembly.RAST.CDS.1878

5. Adenosylcobalamin 5-phosphate synthase, EC 2.7.8.26
   Adenosine-GDP-cobinamide + N1-(alpha-D-ribosyl)-5,6-dimethylbenzimidazole => Adenosylcobalamin + GMP + H+  (cytosol)
   Genes: Roseburia_intestinalis_L1-82.fna_assembly.RAST.CDS.1879

6. Adenosyl cobinamide kinase (GTP)
   Adenosyl cobinamide + GTP => Adenosyl cobinamide phosphate + GDP + H+  (cytosol)
   Genes: Roseburia_intestinalis_L1-82.fna_assembly.RAST.CDS.1878

7. Cobinamide adenyltransferase, EC 2.5.1.17
   ATP + Cobinamide + H+ <=> Adenosyl cobinamide + triphosphate(5-)  (cytosol)

8. adenosylcobinamide-phosphate synthase, EC 6.3.1.10
   adenosyl-cobyric acid + D-1-Aminopropan-2-ol O-phosphate + ATP => Adenosyl cobinamide phosphate + ADP + H+ + phosphate  (cytosol)
   Genes: Roseburia_intestinalis_L1-82.fna_assembly.RAST.CDS.1882

9. Precorrin-7 methyltransferase
   S-Adenosyl-L-methionine + Cobalt-precorrin-7 => S-Adenosyl-L-homocysteine + cobalt-precorrin 8 + H+  (cytosol)
   Genes: Roseburia_intestinalis_L1-82.fna_assembly.RAST.CDS.2510

10. S adenosyl L methionine precorrin 1 C methyltransferase
   S-Adenosyl-L-methionine + Precorrin 1 <=> S-Adenosyl-L-homocysteine + dihydrosirohydrochlorin  (cytosol)
   Genes: Roseburia_intestinalis_L1-82.fna_assembly.RAST.CDS.253

11. S adenosyl L methionine uroporphyrinogen III C methyltransferase
   S-Adenosyl-L-methionine + Uroporphyrinogen III <=> S-Adenosyl-L-homocysteine + H+ + Precorrin 1  (cytosol)
   Genes: Roseburia_intestinalis_L1-82.fna_assembly.RAST.CDS.253

12. sirohydrochlorin dehydrogenase (NAD), EC 1.3.1.76
   dihydrosirohydrochlorin + NAD+ => H+ + NADH + sirohydrochlorin  (cytosol)
   Genes: Roseburia_intestinalis_L1-82.fna_assembly.RAST.CDS.253

13. sirohydrochlorin cobaltochelatase, irreversible
   Co2+ + sirohydrochlorin => cobalt-precorrin 2 + H+  (cytosol)
   Genes: Roseburia_intestinalis_L1-82.fna_assembly.RAST.CDS.3920

14. precorrin-2 C20-methyltransferase, EC 2.1.1.151
   S-Adenosyl-L-methionine + cobalt-precorrin 2 => S-Adenosyl-L-homocysteine + cobalt-precorrin 3 + H+  (cytosol)
   Genes: Roseburia_intestinalis_L1-82.fna_assembly.RAST.CDS.2508

15. precorrin-3B C17-methyltransferase, EC 2.1.1.131
   S-Adenosyl-L-methionine + cobalt-precorrin 3 => S-Adenosyl-L-homocysteine + cobalt-precorrin 4  (cytosol)
   Genes: Roseburia_intestinalis_L1-82.fna_assembly.RAST.CDS.2511

16. precorrin-4 C11-methyltransferase, EC 2.1.1.133
   S-Adenosyl-L-methionine + cobalt-precorrin 4 => S-Adenosyl-L-homocysteine + cobalt-precorrin 5 + H+  (cytosol)
   Genes: Roseburia_intestinalis_L1-82.fna_assembly.RAST.CDS.2513

17. Precorrin-5 C1-methyltransferase, step 1
   cobalt-precorrin 5 + H2O => Acetaldehyde + Cobalt-precorrin-5b + H+  (cytosol)
   Genes: Roseburia_intestinalis_L1-82.fna_assembly.RAST.CDS.2512

18. Precorrin-5 C1-methyltransferase, step 2
   S-Adenosyl-L-methionine + Cobalt-precorrin-5b => S-Adenosyl-L-homocysteine + cobalt-precorrin 6  (cytosol)
   Genes: Roseburia_intestinalis_L1-82.fna_assembly.RAST.CDS.2514

19. precorrin-6A reductase, EC 1.3.1.54
   cobalt-precorrin 6 + H+ + NADPH => cobalt-dihydro-precorrin 6 + NADP+  (cytosol)
   Genes: Roseburia_intestinalis_L1-82.fna_assembly.RAST.CDS.2510

20. sirohydrochlorin ferrochelatase, EC 4.99.1.4
   Fe2+ + sirohydrochlorin => 3 H+ + Siroheme  (cytosol)
   Genes: Roseburia_intestinalis_L1-82.fna_assembly.RAST.CDS.253

21. precorrin-8X methylmutase, EC 5.4.99.60
   cobalt-precorrin 8 <=> Cobyrinate  (cytosol)
   Genes: Roseburia_intestinalis_L1-82.fna_assembly.RAST.CDS.2515

22. Cob(II)yrinate a,c-diamide synthase (glutamine-hydrolysing)
   2 ATP + Cobyrinate + 2 L-glutamine + H2O => 2 ADP + Cob(II)yrinate a,c diamide + 2 L-glutamate + H+ + Diphosphate  (cytosol)
   Genes: Roseburia_intestinalis_L1-82.fna_assembly.RAST.CDS.2509

23. alpha-ribazole 5-phosphate phosphatase, EC 3.1.3.73
   N1-(5-Phospho-alpha-D-ribosyl)-5,6-dimethylbenzimidazole + H2O => phosphate + N1-(alpha-D-ribosyl)-5,6-dimethylbenzimidazole  (cytosol)
   Genes: Roseburia_intestinalis_L1-82.fna_assembly.RAST.CDS.4099 or Roseburia_intestinalis_L1-82.fna_assembly.RAST.CDS.718

24. threonine-phosphate decarboxylase
   H+ + L-Threonine O-3-phosphate => D-1-Aminopropan-2-ol O-phosphate + CO2  (cytosol)
   Genes: Roseburia_intestinalis_L1-82.fna_assembly.RAST.CDS.2515

Subsystem: Vitamin B12 metabolism